One subsystem of E_limosum (behzadk/ParaGEM), a genome-scale metabolic model of an organism or community that the file does not name: 4 reactions and 2 genes.
The model file names no subsystems; reactions are grouped by the subsystem or pathway that their identifiers have in BiGG, VMH, KEGG or MetaCyc, so a group may be only a fragment of its pathway.

1. 4-hydroxybutanoyl-CoA dehydratase
   4-Hydroxybutanoyl-CoA -> H2O + Vinylacetyl-CoA  (cytosol)
   Genes: DSM20543_02305

2. Acetoin dehydrogenase, EC 1.1.1.303
   Nicotinamide adenine dinucleotide + R Acetoin -> H+ + Nicotinamide adenine dinucleotide - reduced + Diacetyl  (cytosol)
   Genes: DSM20543_03754

3. Acetoin dehydrogenase
   Nicotinamide adenine dinucleotide phosphate + R Acetoin -> H+ + Nicotinamide adenine dinucleotide phosphate - reduced + Diacetyl  (cytosol)
   Genes: DSM20543_03754

4. HCO3 equilibration reaction, EC 4.2.1.1
   CO2 + H2O <-> H+ + Bicarbonate  (cytosol)
   Genes: none (spontaneous)

Genes: DSM20543_02305, DSM20543_03754

Subsystem: Butanoate metabolism